One subsystem of AGORA2 Streptococcus mutans 11A1, a genome-scale metabolic model of Streptococcus mutans 11A1, version 2.01: 10 reactions and 10 genes.

1. 2 dehydropantoate formaldehyde lyase 3 methyl 2 oxobutanoate forming
   2-Dehydropantoate ⇌ 3-methyl-2-oxobutanoate + formaldehyde  (cytosol)
   Genes: SMU3_RS02605
   MetaNetX MNXR7147

2. acyl-carrier protein synthase, EC 2.7.8.7
   apoprotein + CoA → acyl carrier protein + H+ + adenosine 3,5-bismonophosphate(4-)  (cytosol)
   Genes: SMU3_RS04620
   MetaNetX MNXR81542

3. 2 dehydropantoate 2 reductase, EC 1.1.1.169
   2-Dehydropantoate + H+ + NADPH ⇌ NADP+ + (R)-Pantoate  (cytosol)
   Genes: SMU3_RS00810 or ilvC
   MetaNetX MNXR1788

4. Pantothenate Kinase, EC 2.7.1.33
   ATP + (R)-Pantothenate → D-4-Phosphopantothenate + ADP + H+  (cytosol)
   Genes: 857155.3.420_7.peg
   Rhea 16376; KEGG R03018; MetaNetX MNXR103050

5. Phosphopantothenate-Cysteine Ligase, EC 6.3.2.-, 6.3.2.5
   D-4-Phosphopantothenate + ATP + L-cysteine → N-((R)-4-Phosphopantothenoyl)-L-cysteine + AMP + H+ + Diphosphate  (cytosol)
   Genes: SMU3_RS01260
   Rhea 25159; KEGG R04230; MetaNetX MNXR103120

6. Phosphopantothenoylcysteine Decarboxylase, EC 4.1.1.36
   N-((R)-4-Phosphopantothenoyl)-L-cysteine + H+ → CO2 + Pantetheine 4-phosphate  (cytosol)
   Genes: 857155.3.1654.peg
   Rhea 16796; KEGG R03269; MetaNetX MNXR103098

7. Phosphopantetheine Adenylyltransferase (Ec 2.7.7.3)
   ATP + H+ + Pantetheine 4-phosphate → Dephospho-CoA + Diphosphate  (cytosol)
   Genes: 857155.3.630_15.peg
   MetaNetX MNXR4514

8. Dephospho Coenzyme A Kinase, EC 2.7.1.24
   ATP + Dephospho-CoA → ADP + CoA + H+  (cytosol)
   Genes: 857155.3.578_12.peg
   Rhea 18248; KEGG R00130; MetaNetX MNXR97762

9. ATP:Pantothenate 4-Phosphotransferase, EC 2.7.1.33
   ATP + pantetheine ⇌ ADP + H+ + Pantetheine 4-phosphate  (cytosol)
   Genes: 857155.3.420_7.peg
   MetaNetX MNXR5843

10. (R)-4-Phosphopantothenate:L-Cysteine Ligase Ec:6.3.2.5
   D-4-Phosphopantothenate + CTP + L-cysteine → N-((R)-4-Phosphopantothenoyl)-L-cysteine + CMP + H+ + Diphosphate  (cytosol)
   Genes: 857155.3.1653.peg
   MetaNetX MNXR4400

Subsystem: CoA synthesis